TBhypo2152_SEED_model (celawson87/reverseEcology): Galactose metabolism
Organism: an organism or community that the file does not name
3 reactions and 4 genes.
The model file names no subsystems; reactions are grouped by the subsystem or pathway that their identifiers have in BiGG, VMH, KEGG or MetaCyc, so a group may be only a fragment of its pathway.

1. UTP:alpha-D-hexose-1-phosphate uridylyltransferase, EC 2.7.7.10
   D-Galactose 1-phosphate + UTP <=> UDP-galactose + PPi  (cytosol_0)
   Genes: kb|g.261680.CDS.236 or kb|g.261680.CDS.235

2. UDPglucose 4-epimerase, EC 5.1.3.2
   UDP-glucose <=> UDP-galactose  (cytosol_0)
   Genes: kb|g.261680.CDS.440

3. ATP:D-tagatose-6-phosphate 1-phosphotransferase, EC 2.7.1.145
   ATP + D-Tagatose 6-phosphate <=> ADP + D-Tagatose 1,6-biphosphate  (cytosol_0)
   Genes: kb|g.261680.CDS.519

Genes: kb|g.261680.CDS.236, kb|g.261680.CDS.235, kb|g.261680.CDS.519, kb|g.261680.CDS.440